1410621.0 (lanl/friendlyNets): biotin biosynthesis I
Organism: Lachnospiraceae bacterium AD3010
10 reactions and 9 genes.
The model file names no subsystems; reactions are grouped by the subsystem or pathway that their identifiers have in BiGG, VMH, KEGG or MetaCyc, so a group may be only a fragment of its pathway.

- S-Adenosyl-L-methionine + Malonyl-acyl-carrierprotein- -> S-Adenosyl-homocysteine + Malonyl-acp-methyl-ester in the cytosol. rxn41452_c0 (EC 2.1.1.197), no gene assigned.
- Malonyl-acp-methyl-ester + Malonyl-acyl-carrierprotein- <-> CO2 + ACP + 3-Ketoglutaryl-ACP-methyl-ester in the cytosol. 3-oxo-glutaryl-[acp] methyl ester synthase, encoded by MCX4269684.1.
- 3-Ketoglutaryl-ACP-methyl-ester + NADPH + H+ <-> 3-Hydroxyglutaryl-ACP-methyl-ester + NADP in the cytosol. 3-oxo-glutaryl-[acp] methyl ester reductase (EC 1.1.1.100), encoded by MCX4269685.1 or MCX4267575.1.
- 3-Hydroxyglutaryl-ACP-methyl-ester -> Enoylglutaryl-ACP-methyl-esters + H2O in the cytosol. RXN-11477 (EC 4.2.1.59), encoded by MCX4268300.1 or MCX4268304.1 or MCX4269682.1.
- NADPH + H+ + Enoylglutaryl-ACP-methyl-esters -> Glutaryl-ACP-methyl-esters + NADP in the cytosol. RXN-11478 (EC 1.3.1.10), no gene assigned.
- Malonyl-acyl-carrierprotein- + Glutaryl-ACP-methyl-esters -> CO2 + ACP + 3-Ketopimeloyl-ACP-methyl-esters in the cytosol. RXN-11479 (EC 2.3.1.41), no gene assigned.
- 3-Ketopimeloyl-ACP-methyl-esters + NADPH + H+ <-> NADP + 3-hydroxypimeloyl-ACP-methyl-esters in the cytosol. 3-oxo-pimeloyl-[acp] methyl ester reductase (EC 1.1.1.100), encoded by MCX4269685.1 or MCX4267575.1 or MCX4270073.1 or MCX4268311.1 or MCX4268308.1.
- 3-hydroxypimeloyl-ACP-methyl-esters -> Enoylpimeloyl-ACP-methyl-esters + H2O in the cytosol. RXN-11481 (EC 4.2.1.59), encoded by MCX4268300.1 or MCX4268304.1 or MCX4269682.1.
- NADPH + H+ + Enoylpimeloyl-ACP-methyl-esters -> NADP + O-[S-(6-methoxycarbonylhexanoyl)pantetheine-4'-phosphoryl]-L-serine(1-) residue in the cytosol. RXN-11482 (EC 1.3.1.10), no gene assigned.
- 2 S-Adenosyl-L-methionine + L-Cysteine + Dethiobiotin -> L-Alanine + 2 L-Methionine + BIOT + 2 5'-Deoxyadenosine in the cytosol. biotin synthase (EC 2.8.1.6), no gene assigned.